L-isoleucine degradation I in an organism or community that the file does not name
Subsystem of SRR22360828_bin.6 (ParkinsonLab/Chicken_microbiome), a genome-scale metabolic model of an organism or community that the file does not name. It holds 22 reactions and 4 genes.

1. Succinyl-CoA:acetyl-CoA C-acyltransferase, EC 2.3.1.9, 2.3.1.16
   CoA + 3-Oxoadipyl-CoA => Acetyl-CoA + Succinyl-CoA  (cytosol)
   Genes: k141_37935_1265_81

2. acetyl-CoA:propanoyl-CoA 2-C-acetyltransferase, EC 2.3.1.9, 2.3.1.16
   Acetyl-CoA + Propionyl-CoA <=> CoA + 2-Methylacetoacetyl-CoA  (cytosol)
   Genes: k141_37935_1265_78

3. (2S,3S)-3-hydroxy-2-methylbutanoyl-CoA:NAD+ oxidoreductase, EC 1.1.1.178
   NAD + 2-methyl-3-hydroxy-butyryl-CoA <=> H+ + NADH + 2-Methylacetoacetyl-CoA  (cytosol)
   Genes: k141_37935_1958_1362

4. 3-hydroxy-2-methylbutyryl-CoA-dehydrogenase, EC 1.1.1.178
   NAD + 3-Hydroxy-2-methyl-butyryl-CoA <=> 2 H+ + NADH + 2-Methylacetoacetyl-CoA  (cytosol)
   Genes: k141_37935_1958_1362

5. butanoyl-CoA:acetyl-CoA C-butanoyltransferase, EC 2.3.1.9, 2.3.1.16
   Acetyl-CoA + Butyryl-CoA <=> CoA + 3-Oxohexanoyl-CoA  (cytosol)
   Genes: k141_37935_1265_78

6. Octanoyl-CoA:acetyl-CoA C-acyltransferase, EC 2.3.1.9, 2.3.1.16
   Acetyl-CoA + Octanoyl-CoA <=> CoA + 3-Oxodecanoyl-CoA  (cytosol)
   Genes: k141_37935_1265_78

7. myristoyl-CoA:acetylCoA C-myristoyltransferase, EC 2.3.1.9, 2.3.1.16
   Acetyl-CoA + Myristoyl-CoA <=> CoA + 3-Oxopalmitoyl-CoA  (cytosol)
   Genes: k141_37935_1265_78

8. Decanoyl-CoA:acetyl-CoA C-acyltransferase, EC 2.3.1.9, 2.3.1.16
   Acetyl-CoA + Decanoyl-CoA <=> CoA + 3-Oxododecanoyl-CoA  (cytosol)
   Genes: k141_37935_1265_78

9. Hexanoyl-CoA:acetyl-CoA C-acyltransferase, EC 2.3.1.9, 2.3.1.16
   Acetyl-CoA + Hexanoyl-CoA <=> CoA + 3-Oxooctanoyl-CoA  (cytosol)
   Genes: k141_37935_1265_78

10. rxn03796, EC 2.3.1.9, 2.3.1.16
   CoA + Benzoyl acetyl-CoA <=> H+ + Acetyl-CoA + Benzoyl-CoA  (cytosol)
   Genes: k141_37935_1265_78

11. Acyl-CoA:acetyl-CoA C-acyltransferase, EC 2.3.1.9, 2.3.1.16
   Acetyl-CoA + Acyl-CoA <=> CoA + 3-Oxoacyl-CoA  (cytosol)
   Genes: k141_37935_1265_78

12. Lauroyl-CoA:acetyl-CoA C-acyltransferase, EC 2.3.1.9, 2.3.1.16
   Acetyl-CoA + Lauroyl-CoA <=> CoA + 3-Oxotetradecanoyl-CoA  (cytosol)
   Genes: k141_37935_1265_78

13. rxn07681, EC 2.3.1.9, 2.3.1.16
   Acetyl-CoA + OPC6-CoA <=> CoA + 3-Oxo-OPC8-CoA  (cytosol)
   Genes: k141_37935_1265_78

14. rxn07685, EC 2.3.1.9, 2.3.1.16
   Acetyl-CoA + OPC4-CoA <=> CoA + 3-Oxo-OPC6-CoA  (cytosol)
   Genes: k141_37935_1265_78

15. rxn07689, EC 2.3.1.9, 2.3.1.16
   Acetyl-CoA + (+)-7-Isojasmonic acid CoA <=> CoA + 3-Oxo-OPC4-CoA  (cytosol)
   Genes: k141_37935_1265_78

16. rxn07727, EC 2.3.1.9, 2.3.1.16
   Acetyl-CoA + (4Z,7Z,10Z,13Z,16Z,19Z)-Docosahexaenoyl-CoA <=> CoA + (6Z,9Z,12Z,15Z,18Z,21Z)-3-Oxotetracosahexa-6,9,12,15,18,21-enoyl-CoA  (cytosol)
   Genes: k141_37935_1265_78

17. rxn07743, EC 2.3.1.9, 2.3.1.16
   Acetyl-CoA + (4Z,7Z,10Z,13Z,16Z)-Docosapentaenoyl-CoA <=> CoA + (6Z,9Z,12Z,15Z,18Z)-3-Oxotetracosapenta-6,9,12,15,18-enoyl-CoA  (cytosol)
   Genes: k141_37935_1265_78

18. 7-methyl-3-oxo-6-octenoyl-CoA:acetyl-CoA C-acyltransferase, EC 2.3.1.9, 2.3.1.16
   CoA + 7-Methyl-3-oxo-6-octenoyl-CoA <=> Acetyl-CoA + 5-Methylhex-4-enoyl-CoA  (cytosol)
   Genes: k141_37935_1265_78

19. 3-methylcrotonyl-CoA:acetyl-CoA C-acyltransferase, EC 2.3.1.9, 2.3.1.16
   CoA + 5-Methyl-3-oxo-4-hexenoyl-CoA <=> H+ + Acetyl-CoA + Dimethylacryloyl-CoA  (cytosol)
   Genes: k141_37935_1265_78

20. 2-methyl-branched-chain-acyl-CoA:NAD+ 2-oxidoreductase, EC 1.3.8.5, 1.3.1.52
   H+ + NADH + Tiglyl-CoA => NAD + 2-Methylbutyryl-CoA  (cytosol)
   Genes: k141_4682_1684_755

21. acetyl-CoA C-acyltransferase, putative / 3-ketoacyl-CoA thiolase, putative, EC 2.3.1.9, 2.3.1.16
   CoA + 3alpha,7alpha-Dihydroxy-5beta-24-oxocholestanoyl-CoA => Propionyl-CoA + Chenodeoxyglycocholoyl-CoA  (cytosol)
   Genes: k141_37935_1265_78

22. 3-ketoacyl-CoA thiolase, EC 2.3.1.9, 2.3.1.16
   CoA + 3-Oxostearoyl-CoA => H+ + Acetyl-CoA + Palmitoyl-CoA  (cytosol)
   Genes: k141_37935_1265_78